Pathway: Phenylalanine metabolism - Yersinia enterocolitica (type O:5) YE53/03
KEGG pathway yee00360
Organism: Yersinia enterocolitica (type O:5) YE53/03 (Prokaryotes > Bacteria > Enterobacteria > Yersinia)
Genes are placed on KEGG's reference pathway by orthology. The organism may not use every step.
Class: Metabolism > Amino acid metabolism

## Reactions
Phenylpyruvate <=> L-Phenylalanine. L-Phenylalanine + 2-Oxoglutarate <=> Phenylpyruvate + L-Glutamate (R00694, EC 2.6.1.1, 2.6.1.57, 2.6.1.9). Catalysed by aspartate aminotransferase: aspC (YE5303_13991); histidinol-phosphate aminotransferase: hisC (YE5303_31991); aromatic-amino-acid transaminase: tyrB (YE5303_00891).
D-Phenylalanine => Phenylpyruvate. D-Phenylalanine + H2O + Quinone <=> Phenylpyruvate + Ammonia + Hydroquinone (R01374, EC 1.4.5.1). Catalysed by D-amino-acid dehydrogenase: dadA (YE5303_16941).
L-Phenylalanine => N-Acetyl-L-phenylalanine. Acetyl-CoA + L-Phenylalanine <=> CoA + N-Acetyl-L-phenylalanine (R00693, EC 2.3.1.53). Catalysed by L-phenylalanine/L-methionine N-acetyltransferase: YE5303_38551.
L-Phenylalanine => trans-Cinnamate. L-Phenylalanine <=> trans-Cinnamate + Ammonia (R00697, EC 4.3.1.24). Catalysed by phenylalanine ammonia-lyase: YE5303_34601.
